KBase model GCF_000021045.1: Riboflavin metabolism
Organism: Azotobacter vinelandii DJ
9 reactions and 7 genes.
The model file names no subsystems; reactions are grouped by the subsystem or pathway that their identifiers have in BiGG, VMH, KEGG or MetaCyc, so a group may be only a fragment of its pathway.

1. D-ribulose 5-phosphate formate-lyase (L-3,4-dihydroxybutan-2-one 4-phosphate-forming) (rxn05040_c0), EC 4.1.99.12
   D-Ribulose5-phosphate => Formate + H+ + 3-4-dihydroxy-2-butanone4-phosphate  (cytosol)
   Genes: AVIN_RS19920 and AVIN_RS03160 and AVIN_RS03190
   KEGG R07281

2. 5-amino-6-(D-ribitylamino)uracil butanedionetransferase (rxn03080_c0), EC 2.5.1.78
   4--1-D-Ribitylamino-5-aminouracil + 3-4-dihydroxy-2-butanone4-phosphate <=> 2 H2O + Phosphate + H+ + 6-7-Dimethyl-8--1-D-ribityllumazine  (cytosol)
   Genes: AVIN_RS03165
   KEGG R04457

3. 6,7-Dimethyl-8-(1-D-ribityl)lumazine:6,7-dimethyl-8-(1-D-ribityl)lumazine 2,3-butanediyltransferase (rxn00048_c0), EC 2.5.1.9
   H+ + 2 6-7-Dimethyl-8--1-D-ribityllumazine => Riboflavin + 4--1-D-Ribitylamino-5-aminouracil  (cytosol)
   Genes: AVIN_RS03155
   KEGG R00066

4. ATP:riboflavin 5'-phosphotransferase (rxn00392_c0), EC 2.7.1.26
   ATP + Riboflavin <=> ADP + FMN + H+  (cytosol)
   Genes: AVIN_RS05330
   KEGG R00549

5. ATP:FMN adenylyltransferase (rxn00122_c0), EC 2.7.7.2
   ATP + FMN => PPi + FAD  (cytosol)
   Genes: AVIN_RS05330
   KEGG R00161

6. GTP 7,8-8,9-dihydrolase (diphosphate-forming) (rxn00300_c0), EC 3.5.4.25
   3 H2O + GTP => PPi + Formate + 3 H+ + 2,5-Diamino-6-(5'-phosphoribosylamino)-4-pyrimidineone  (cytosol)
   Genes: AVIN_RS19920 and AVIN_RS03160 and AVIN_RS03190
   KEGG R00425

7. 2,5-Diamino-6-hydroxy-4-(5-phosphoribosylamino)-pyrimidine 2-aminohydrolase (rxn02475_c0), EC 3.5.4.26
   H2O + H+ + 2,5-Diamino-6-(5'-phosphoribosylamino)-4-pyrimidineone => NH3 + 5-Amino-6--5-phosphoribosylaminouracil  (cytosol)
   Genes: AVIN_RS03150
   KEGG R03459

8. 5-amino-6-(5-phosphoribitylamino)uracil:NADP+ 1'-oxidoreductase (rxn02474_c0), EC 1.1.1.193
   NADP + 5-Amino-6--5-phosphoribitylaminouracil <=> NADPH + H+ + 5-Amino-6--5-phosphoribosylaminouracil  (cytosol)
   Genes: AVIN_RS03150
   KEGG R03458

9. pyrimidine phosphatase (rxn05039_c0), EC 3.1.3.-, 3.1.3.104
   H2O + 5-Amino-6--5-phosphoribitylaminouracil => Phosphate + 4--1-D-Ribitylamino-5-aminouracil  (cytosol)
   KEGG R07280

Genes: AVIN_RS19920, AVIN_RS03160, AVIN_RS03190, AVIN_RS05330, AVIN_RS03165, AVIN_RS03155, AVIN_RS03150